lane122s000527_megahit (franciscozorrilla/soil_auxo): Arginine and proline metabolism
Organism: an organism or community that the file does not name
32 reactions and 25 genes.
The model file names no subsystems; reactions are grouped by the subsystem or pathway that their identifiers have in BiGG, VMH, KEGG or MetaCyc, so a group may be only a fragment of its pathway.

reaction | equation | compartment | EC | gene rule | PMID
ABTA: 4-aminobutyrate transaminase | 4-Aminobutanoate + 2-Oxoglutarate → L-Glutamate + Succinic semialdehyde | cytosol | 2.6.1.19 | k141_45_flag_1_multi_202_0000_len_102418_18 | -
ACOTA: Acetylornithine transaminase | N2-Acetyl-L-ornithine + 2-Oxoglutarate ⇌ N-Acetyl-L-glutamate 5-semialdehyde + L-Glutamate | cytosol | 2.6.1.11 | k141_1_flag_0_multi_199_8381_len_14892_11 | -
AGPR: N-acetyl-g-glutamyl-phosphate reductase | N-Acetyl-L-glutamate 5-semialdehyde + Nicotinamide adenine dinucleotide phosphate + Phosphate ⇌ N-Acetyl-L-glutamyl 5-phosphate + H+ + Nicotinamide adenine dinucleotide phosphate - reduced | cytosol | 1.2.1.38 | - | -
NACODA: N-acetylornithine deacetylase | N-Acetyl-L-glutamate 5-semialdehyde + H2O → Acetate + L-Glutamate 5-semialdehyde | cytosol | - | k141_49_flag_1_multi_219_0000_len_118139_66 | -
G5SADs: L-glutamate 5-semialdehyde dehydratase (spontaneous) | L-Glutamate 5-semialdehyde → 1-Pyrroline-5-carboxylate + H2O + H+ | cytosol | - | none (spontaneous) | -
P5CD: 1-pyrroline-5-carboxylate dehydrogenase | 1-Pyrroline-5-carboxylate + 2 H2O + Nicotinamide adenine dinucleotide → L-Glutamate + H+ + Nicotinamide adenine dinucleotide - reduced | cytosol | 1.2.1.88, 1.5.1.12 | k141_33_flag_1_multi_202_0000_len_348664_317 | -
GLU5K: Glutamate 5-kinase | ATP + L-Glutamate → ADP + L-Glutamate 5-phosphate | cytosol | 2.7.2.11 | k141_49_flag_1_multi_219_0000_len_118139_62 | -
G5SD: Glutamate-5-semialdehyde dehydrogenase | L-Glutamate 5-phosphate + H+ + Nicotinamide adenine dinucleotide phosphate - reduced → L-Glutamate 5-semialdehyde + Nicotinamide adenine dinucleotide phosphate + Phosphate | cytosol | 1.2.1.41 | k141_49_flag_1_multi_219_0000_len_118139_61 | -
SSALx: Succinate-semialdehyde dehydrogenase (NAD) | H2O + Nicotinamide adenine dinucleotide + Succinic semialdehyde → 2 H+ + Nicotinamide adenine dinucleotide - reduced + Succinate | cytosol | 1.2.1.16, 1.2.1.24 | k141_23_flag_0_multi_156_9736_len_70968_68 | -
SSALy: Succinate-semialdehyde dehydrogenase (NADP) | H2O + Nicotinamide adenine dinucleotide phosphate + Succinic semialdehyde → 2 H+ + Nicotinamide adenine dinucleotide phosphate - reduced + Succinate | cytosol | 1.2.1.16, 1.2.1.79 | k141_34_flag_1_multi_208_0000_len_261654_200 | -
ACGK: Acetylglutamate kinase | N-Acetyl-L-glutamate + ATP → N-Acetyl-L-glutamyl 5-phosphate + ADP | cytosol | 2.7.2.8 | - | -
ACODA: Acetylornithine deacetylase | N2-Acetyl-L-ornithine + H2O → Acetate + Ornithine | cytosol | 3.5.1.14, 3.5.1.16 | k141_49_flag_1_multi_219_0000_len_118139_66 | -
OCBT: Ornithine carbamoyltransferase | Carbamoyl phosphate + Ornithine ⇌ L-Citrulline + H+ + Phosphate | cytosol | 2.1.3.3 | k141_49_flag_1_multi_219_0000_len_118139_69 | -
ARGSS: Argininosuccinate synthase | L-Aspartate + ATP + L-Citrulline → AMP + N(omega)-(L-Arginino)succinate + H+ + Diphosphate | cytosol | 6.3.4.5 | k141_49_flag_1_multi_219_0000_len_118139_67 | -
ARGSL: Argininosuccinate lyase | N(omega)-(L-Arginino)succinate ⇌ L-Arginine + Fumarate | cytosol | 4.3.2.1 | k141_49_flag_1_multi_219_0000_len_118139_63 | -
ARGDC: Arginine decarboxylase | L-Arginine + H+ → Agmatine + CO2 | cytosol | 4.1.1.19 | k141_23_flag_0_multi_156_9736_len_70968_67 | -
ADMDC: Adenosylmethionine decarboxylase | S-Adenosyl-L-methionine + H+ → S-Adenosylmethioninamine + CO2 | cytosol | 4.1.1.50 | k141_35_flag_1_multi_190_0000_len_74998_58 | -
SPMS: Spermidine synthase | S-Adenosylmethioninamine + Putrescine → 5-Methylthioadenosine + H+ + Spermidine | cytosol | 2.5.1.16 | k141_23_flag_0_multi_156_9736_len_70968_66 | -
MTAP: 5  methylthioadenosine phosphorylase | 5-Methylthioadenosine + Phosphate → 5-Methylthio-5-deoxy-D-ribose 1-phosphate + Adenine | cytosol | 2.4.2.28 | k141_34_flag_1_multi_208_0000_len_261654_210 | -
MTRI: 5-methylthioribose-1-phosphate isomerase | 5-Methylthio-5-deoxy-D-ribose 1-phosphate ⇌ 5-Methylthio-5-deoxy-D-ribulose 1-phosphate | cytosol | 5.3.1.23 | k141_17_flag_1_multi_191_0000_len_18469_12 | -
MDRPD: 5-Methylthio-5-deoxy-D-ribulose 1-phosphate dehydratase | 5-Methylthio-5-deoxy-D-ribulose 1-phosphate → 2,3-diketo-5-methylthio-1-phosphopentane + H2O | cytosol | 4.2.1.109 | k141_34_flag_1_multi_208_0000_len_261654_107 | -
DKMPPD3: 2,3-diketo-5-methylthio-1-phosphopentane degradation reaction | 2,3-diketo-5-methylthio-1-phosphopentane + 3 H2O + 2 Nicotinamide adenine dinucleotide → 2-keto-4-methylthiobutyrate + Formate + 4 H+ + 2 Nicotinamide adenine dinucleotide - reduced + Phosphate | cytosol | - | - | -
GSPMDS: Glutathionylspermidine synthetase | ATP + Reduced glutathione + Spermidine → ADP + Glutathionylspermidine + H+ + Phosphate | cytosol | 6.3.1.8, 6.3.1.9 | k141_27_flag_1_multi_208_0000_len_83649_69 | -
GSPMDA: Glutathionylspermidine amidase | Glutathionylspermidine + H2O → Reduced glutathione + Spermidine | cytosol | 3.5.1.-, 3.5.1.78 | k141_27_flag_1_multi_208_0000_len_83649_69 | -
AMPTASEPG: Aminopeptidase (pro-gly) | H2O + L-Prolinylglycine → Glycine + L-Proline | cytosol | - | k141_0_flag_0_multi_142_8596_len_8688_2 or k141_28_flag_0_multi_209_7749_len_142197_104 or k141_32_flag_0_multi_224_9662_len_79701_44 | -
PROD2: Proline dehydrogenase | Flavin adenine dinucleotide oxidized + L-Proline → 1-Pyrroline-5-carboxylate + Flavin adenine dinucleotide reduced + H+ | cytosol | 1.5.-.-, 1.5.99.8 | k141_33_flag_1_multi_202_0000_len_348664_317 | -
ARGDCpp: Arginine decarboxylase | L-Arginine + H+ → Agmatine + CO2 | periplasm | 4.1.1.19 | k141_23_flag_0_multi_156_9736_len_70968_67 | -
CBPS: Carbamoyl-phosphate synthase (glutamine-hydrolysing) | 2 ATP + L-Glutamine + H2O + Bicarbonate → 2 ADP + Carbamoyl phosphate + L-Glutamate + 2 H+ + Phosphate | cytosol | 6.3.5.5 | k141_40_flag_1_multi_200_0000_len_33574_12 or k141_40_flag_1_multi_200_0000_len_33574_13 or (k141_40_flag_1_multi_200_0000_len_33574_12 and k141_40_flag_1_multi_200_0000_len_33574_13) | -
HPROb: L hydroxyproline reductase  NADP | L 1 Pyrroline 3 hydroxy 5 carboxylate + 2 H+ + Nicotinamide adenine dinucleotide phosphate - reduced ⇌ Trans 4 Hydroxy L proline + Nicotinamide adenine dinucleotide phosphate | cytosol | 1.5.1.12, 1.5.1.2 | - | -
PHCD: L-1-pyrroline-3-hydroxy-5-carboxylate dehydrogenase | L 1 Pyrroline 3 hydroxy 5 carboxylate + 2 H2O + Nicotinamide adenine dinucleotide → L erythro 4 Hydroxyglutamate + H+ + Nicotinamide adenine dinucleotide - reduced | cytosol | 1.2.1.88, 1.5.1.12 | - | -
EHGLAT: L erythro 4 Hydroxyglutamate2 oxoglutarate aminotransferase | 2-Oxoglutarate + L erythro 4 Hydroxyglutamate → 4 Hydroxy 2 oxoglutarate + L-Glutamate | cytosol | 2.6.1.23 | k141_48_flag_1_multi_191_0000_len_23461_21 | -
PTRCTA: Putrescine Transaminase | 2-Oxoglutarate + Putrescine → 4-Aminobutanal + L-Glutamate | cytosol | 2.6.1.29, 2.6.1.82 | k141_45_flag_1_multi_202_0000_len_102418_18 or k141_45_flag_1_multi_202_0000_len_102418_51 | -

Genes: k141_45_flag_1_multi_202_0000_len_102418_18, k141_49_flag_1_multi_219_0000_len_118139_66, k141_1_flag_0_multi_199_8381_len_14892_11, k141_35_flag_1_multi_190_0000_len_74998_58, k141_0_flag_0_multi_142_8596_len_8688_2, k141_28_flag_0_multi_209_7749_len_142197_104, k141_32_flag_0_multi_224_9662_len_79701_44, k141_23_flag_0_multi_156_9736_len_70968_67, k141_49_flag_1_multi_219_0000_len_118139_63, k141_49_flag_1_multi_219_0000_len_118139_67, k141_40_flag_1_multi_200_0000_len_33574_12, k141_40_flag_1_multi_200_0000_len_33574_13, k141_48_flag_1_multi_191_0000_len_23461_21, k141_49_flag_1_multi_219_0000_len_118139_61, k141_49_flag_1_multi_219_0000_len_118139_62, k141_27_flag_1_multi_208_0000_len_83649_69, k141_34_flag_1_multi_208_0000_len_261654_107, k141_34_flag_1_multi_208_0000_len_261654_210, k141_17_flag_1_multi_191_0000_len_18469_12, k141_49_flag_1_multi_219_0000_len_118139_69, k141_33_flag_1_multi_202_0000_len_348664_317, k141_45_flag_1_multi_202_0000_len_102418_51, k141_23_flag_0_multi_156_9736_len_70968_66, k141_23_flag_0_multi_156_9736_len_70968_68, k141_34_flag_1_multi_208_0000_len_261654_200